adenine and adenosine salvage III in an organism or community that the file does not name
Subsystem of C_beijerinckii_13821 (DriesClose/Validation-PaRMMoSaHN), a genome-scale metabolic model of an organism or community that the file does not name. It holds 20 reactions and 9 genes.

reaction | equation | compartment | EC | gene rule | PMID
Adenosine aminohydrolase | H2O + H+ + Adenosine -> NH3 + Inosine | cytosol | 3.5.4.4 | EGBHEG_19285 | -
inosine:phosphate alpha-D-ribosyltransferase | Phosphate + Inosine <-> Ribose 1-phosphate + HYXN | cytosol | 2.4.2.1 | EGBHEG_00205 or EGBHEG_10585 or EGBHEG_10700 or EGBHEG_16100 | -
IMP:diphosphate phospho-D-ribosyltransferase | PRPP + HYXN -> PPi + H+ + IMP | cytosol | 2.4.2.8 | EGBHEG_10245 or EGBHEG_22605 | -
Deoxyinosine:orthophosphate ribosyltransferase | Phosphate + Deoxyinosine <-> HYXN + deoxyribose-1-phosphate | cytosol | 2.4.2.1 | EGBHEG_00205 or EGBHEG_10585 or EGBHEG_10700 or EGBHEG_16100 | -
Deoxyguanosine:orthophosphate ribosyltransferase | Phosphate + Deoxyguanosine <-> Guanine + deoxyribose-1-phosphate | cytosol | 2.4.2.1 | EGBHEG_00205 or EGBHEG_10585 or EGBHEG_10700 or EGBHEG_16100 | -
GMP:diphosphate 5-phospho-alpha-D-ribosyltransferase | PRPP + Guanine -> PPi + H+ + GMP | cytosol | 2.4.2.7 | EGBHEG_03315 or EGBHEG_10245 or EGBHEG_21595 or EGBHEG_22605 | -
guanosine:phosphate alpha-D-ribosyltransferase | Phosphate + Guanosine <-> Ribose 1-phosphate + Guanine | cytosol | 2.4.2.1 | EGBHEG_00205 or EGBHEG_10585 or EGBHEG_10700 or EGBHEG_16100 | -
Adenosine:phosphate alpha-D-ribosyltransferase | Phosphate + Adenosine <-> Adenine + Ribose 1-phosphate | cytosol | 2.4.2.1 | EGBHEG_00205 or EGBHEG_10585 or EGBHEG_10700 or EGBHEG_16100 | -
AMP:diphosphate phospho-D-ribosyltransferase | PRPP + Adenine -> PPi + H+ + AMP | cytosol | 2.4.2.7 | EGBHEG_10245 or EGBHEG_21595 or EGBHEG_22605 | -
Deoxyadenosine:orthophosphate ribosyltransferase | Phosphate + Deoxyadenosine <-> Adenine + deoxyribose-1-phosphate | cytosol | 2.4.2.1 | EGBHEG_00205 or EGBHEG_10585 or EGBHEG_10700 or EGBHEG_16100 | -
deoxyuridine:orthophosphate 2-deoxy-D-ribosyltransferase | Phosphate + Deoxyuridine <-> Uracil + deoxyribose-1-phosphate | cytosol | 2.4.2.1 | EGBHEG_00205 or EGBHEG_10585 or EGBHEG_10700 or EGBHEG_16100 | -
purine-nucleoside:phosphate ribosyltransferase | Phosphate + Nebularine <-> Ribose 1-phosphate + Purine | cytosol | 2.4.2.1 | EGBHEG_00205 or EGBHEG_10585 or EGBHEG_10700 or EGBHEG_16100 | -
N-Ribosylnicotinamide:orthophosphate ribosyltransferase | Phosphate + N-Ribosylnicotinamide -> H+ + Nicotinamide + Ribose 1-phosphate | cytosol | 2.4.2.1 | EGBHEG_00205 or EGBHEG_10585 or EGBHEG_10700 or EGBHEG_16100 | -
Nicotinate D-ribonucleoside:orthophosphate ribosyltransferase | Phosphate + Nicotinate D-ribonucleoside -> H+ + Ribose 1-phosphate + Niacin | cytosol | 2.4.2.1 | EGBHEG_00205 or EGBHEG_10585 or EGBHEG_10700 or EGBHEG_16100 | -
Xanthosine:orthophosphate ribosyltransferase | Phosphate + Xanthosine -> Ribose 1-phosphate + XAN | cytosol | 2.4.2.1 | EGBHEG_00205 or EGBHEG_10585 or EGBHEG_10700 or EGBHEG_16100 | -
XMP:pyrophosphate phosphoribosyltransferase | PRPP + XAN -> PPi + H+ + XMP | cytosol | 2.4.2.22 | EGBHEG_03315 or EGBHEG_10245 or EGBHEG_22605 | -
Deoxyadenosine aminohydrolase | H2O + H+ + Deoxyadenosine -> NH3 + Deoxyinosine | cytosol | 3.5.4.4 | EGBHEG_19285 | -
6-thioinosine 5'-monophosphate:diphosphate phospho-D-ribosyltransferase | PRPP + Mercaptopurine <-> PPi + 6-Thioinosine 5'-monophosphate | cytosol | 2.4.2.8 | EGBHEG_10245 or EGBHEG_22605 | -
6-methylthiopurine 5'-monophosphate ribonucleotide:diphosphate phospho-D-ribosyltransferase | PRPP + 6-Methylmercaptopurine -> PPi + 6-Methylthioinosine-5'-monophosphate | cytosol | 2.4.2.8 | EGBHEG_10245 or EGBHEG_22605 | -
6-thioguanosine monophosphate:diphosphate phospho-D-ribosyltransferase | PRPP + Thioguanine <-> PPi + 6-Thioguanosine monophosphate | cytosol | 2.4.2.8 | EGBHEG_10245 or EGBHEG_22605 | -

Genes: EGBHEG_10245, EGBHEG_21595, EGBHEG_22605, EGBHEG_03315, EGBHEG_19285, EGBHEG_00205, EGBHEG_10585, EGBHEG_10700, EGBHEG_16100